Valine, leucine and isoleucine biosynthesis, C5-Branched dibasic acid metabolism in an organism or community that the file does not name
Subsystem of Automatically generated from KEGG database (eljungqvist/eciGEL), a genome-scale metabolic model of an organism or community that the file does not name. It holds 11 reactions and 4 genes.

- H2O + Pyruvate + Acetyl-CoA => CoA + H+ + (R)-2-Methylmalate in the cytosol. rxn05109 (EC 2.3.1.182), encoded by IB49_05170. Included by getKEGGModelForOrganism (using HMMs)
- (R)-2-Methylmalate => H2O + 2-Methylmaleate in the cytosol. (R)-2-Methylmalate hydro-lyase (2-methylmaleate-forming) (EC 4.2.1.35), encoded by IB49_05160. Included by getKEGGModelForOrganism (using HMMs)
- H2O + 2-Methylmaleate => (R)-2-Methylmalate in the cytosol. (R)-2-Methylmalate hydro-lyase (2-methylmaleate-forming) (reversible) (EC 4.2.1.35), encoded by IB49_05160. Included by getKEGGModelForOrganism (using HMMs)
- (R)-2-Methylmalate => H2O + 2-Methylmaleate in the cytosol. (R)-2-Methylmalate hydro-lyase (2-methylmaleate-forming) (EC 4.2.1.35), encoded by IB49_05155. Included by getKEGGModelForOrganism (using HMMs)
- H2O + 2-Methylmaleate => (R)-2-Methylmalate in the cytosol. (R)-2-Methylmalate hydro-lyase (2-methylmaleate-forming) (reversible) (EC 4.2.1.35), encoded by IB49_05155. Included by getKEGGModelForOrganism (using HMMs)
- H2O + 2-Methylmaleate => D-erythro-3-Methylmalate in the cytosol. 2-methylmaleate hydratase; (EC 4.2.1.35), encoded by IB49_05160. Included by getKEGGModelForOrganism (using HMMs)
- NAD+ + D-erythro-3-Methylmalate => NADH + CO2 + 2-Oxobutanoate in the cytosol. (2R,3S)-3-methylmalate:NAD+ oxidoreductase (reversible) (EC 1.1.1.85), encoded by IB49_05165. Included by getKEGGModelForOrganism (using HMMs)
- NADH + CO2 + 2-Oxobutanoate => NAD+ + D-erythro-3-Methylmalate in the cytosol. (2R,3S)-3-methylmalate:NAD+ oxidoreductase (EC 1.1.1.85), encoded by IB49_05165. Included by getKEGGModelForOrganism (using HMMs)
- D-erythro-3-Methylmalate => H2O + 2-Methylmaleate in the cytosol. 2-methylmaleate hydratase; (reversible) (EC 4.2.1.35), encoded by IB49_05160. Included by getKEGGModelForOrganism (using HMMs)
- H2O + 2-Methylmaleate => D-erythro-3-Methylmalate in the cytosol. 2-methylmaleate hydratase; (EC 4.2.1.35), encoded by IB49_05155. Included by getKEGGModelForOrganism (using HMMs)
- D-erythro-3-Methylmalate => H2O + 2-Methylmaleate in the cytosol. 2-methylmaleate hydratase; (reversible) (EC 4.2.1.35), encoded by IB49_05155. Included by getKEGGModelForOrganism (using HMMs)